Valine, leucine, and isoleucine metabolism in an organism or community that the file does not name
Subsystem of SRR9206118.asm1 (Gibbons-Lab/2021_microbiome_course_data), a genome-scale metabolic model of an organism or community that the file does not name. It holds 21 reactions and 21 genes.
The model file names no subsystems; reactions are grouped by the subsystem or pathway that their identifiers have in BiGG, VMH, KEGG or MetaCyc, so a group may be only a fragment of its pathway.

1. Dihydroxy-acid dehydratase (2,3-dihydroxy-3-methylbutanoate), EC 4.2.1.9
   (R)-2,3-Dihydroxy-3-methylbutanoate => 3-Methyl-2-oxobutanoate + H2O  (cytosol)
   Genes: k141_95_28
   Rhea 24809, 24810; KEGG R04441; MetaNetX MNXR97358

2. 2-isopropylmalate synthase, EC 2.3.3.13
   3-Methyl-2-oxobutanoate + Acetyl-CoA + H2O => 3-Carboxy-3-hydroxy-4-methylpentanoate + Coenzyme A + H+  (cytosol)
   Genes: k141_104_54 or k141_104_57
   Rhea 21524, 21525; KEGG R01213; MetaNetX MNXR100879

3. 2-isopropylmalate hydratase, EC 4.2.1.33
   2-Isopropylmaleate + H2O <=> 3-Carboxy-3-hydroxy-4-methylpentanoate  (cytosol)
   Genes: k141_104_55 or k141_104_56 or (k141_104_55 and k141_104_56)
   Rhea 16293, 16294; KEGG R03968; MetaNetX MNXR100826

4. Valine transaminase, EC 2.6.1.42, 2.6.1.6
   2-Oxoglutarate + L-Valine <=> 3-Methyl-2-oxobutanoate + L-Glutamate  (cytosol)
   Genes: k141_108_18 or k141_90_5
   Rhea 24813, 24814; KEGG R01214; MetaNetX MNXR96230

5. Valine-pyruvate aminotransferase, EC 2.6.1.66
   3-Methyl-2-oxobutanoate + L-Alanine <=> Pyruvate + L-Valine  (cytosol)
   Genes: k141_153_14
   Rhea 22912, 22913; KEGG R01215; MetaNetX MNXR105217

6. 2-aceto-2-hydroxybutanoate synthase, EC 2.2.1.6
   2-Oxobutanoate + H+ + Pyruvate => (S)-2-Aceto-2-hydroxybutanoate + CO2  (cytosol)
   Genes: k141_104_17 or k141_138_47 or k141_149_21 or k141_95_29 or (k141_104_17 and k141_138_47) or (k141_138_47 and k141_95_29)
   Rhea 27654, 27655; KEGG R08648; MetaNetX MNXR95260

7. Ketol-acid reductoisomerase (2-Acetolactate), EC 1.1.1.86
   (S)-2-Aceto-2-hydroxybutanoate + H+ + Nicotinamide adenine dinucleotide phosphate - reduced <=> (R)-2,3-Dihydroxy-3-methylpentanoate + Nicotinamide adenine dinucleotide phosphate  (cytosol)
   Genes: k141_95_32
   Rhea 13493, 13494; MetaNetX MNXR100902

8. Dihydroxy-acid dehydratase (2,3-dihydroxy-3-methylpentanoate), EC 4.2.1.9
   (R)-2,3-Dihydroxy-3-methylpentanoate => (S)-3-Methyl-2-oxopentanoate + H2O  (cytosol)
   Genes: k141_95_28
   Rhea 27694, 27695; KEGG R05070; MetaNetX MNXR97359

9. Isoleucine transaminase, EC 2.6.1.42
   2-Oxoglutarate + L-Isoleucine <=> (S)-3-Methyl-2-oxopentanoate + L-Glutamate  (cytosol)
   Genes: k141_90_5
   Rhea 24801, 24802; KEGG R02199; MetaNetX MNXR96228

10. Leucine transaminase, EC 2.6.1.42, 2.6.1.6, 2.6.1.67
   2-Oxoglutarate + L-Leucine <=> 4-Methyl-2-oxopentanoate + L-Glutamate  (cytosol)
   Genes: k141_90_5
   Rhea 18321, 18322; KEGG R01090; MetaNetX MNXR96229

11. Leucine transaminase (irreversible), EC 2.6.1.42, 2.6.1.6, 2.6.1.67
   4-Methyl-2-oxopentanoate + L-Glutamate => 2-Oxoglutarate + L-Leucine  (cytosol)
   Genes: k141_126_5
   Rhea 18321, 18322; KEGG R01090; MetaNetX MNXR96229

12. Acetolactate synthase, EC 2.2.1.6
   H+ + 2 Pyruvate => (S)-2-Acetolactate + CO2  (cytosol)
   Genes: k141_104_17 or k141_138_47 or k141_149_21 or k141_95_29 or (k141_104_17 and k141_138_47) or (k141_138_47 and k141_95_29)
   Rhea 25249, 25250; KEGG R00226; MetaNetX MNXR95271

13. Ketol-acid reductoisomerase (2,3-dihydroxy-3-methylbutanoate), EC 1.1.1.383, 1.1.1.86
   (R)-2,3-Dihydroxy-3-methylbutanoate + Nicotinamide adenine dinucleotide phosphate <=> (S)-2-Acetolactate + H+ + Nicotinamide adenine dinucleotide phosphate - reduced  (cytosol)
   Genes: k141_95_32
   Rhea 22068, 22069; KEGG R04439; MetaNetX MNXR97523

14. IBHH
   2 methylbutyraldehyde + Nicotinamide adenine dinucleotide - reduced <=> H+ + Isobutanol + Nicotinamide adenine dinucleotide  (cytosol)
   Genes: k141_35_85

15. 3-isopropylmalate dehydrogenase, EC 1.1.1.85
   3-Carboxy-2-hydroxy-4-methylpentanoate + Nicotinamide adenine dinucleotide => 3-Carboxy-4-methyl-2-oxopentanoate + H+ + Nicotinamide adenine dinucleotide - reduced  (cytosol)
   Genes: k141_104_53 or k141_95_35
   Rhea 10892, 10893; KEGG R04426; MetaNetX MNXR100878

16. 2-Oxo-4-methyl-3-carboxypentanoate decarboxylation, EC 1.1.1.85
   3-Carboxy-4-methyl-2-oxopentanoate + H+ => 4-Methyl-2-oxopentanoate + CO2  (cytosol)
   Genes: k141_104_53 or k141_95_35 (can also be spontaneous)
   Rhea 25078, 25079; KEGG R01652; MetaNetX MNXR102180

17. 3-isopropylmalate dehydratase, EC 4.2.1.33
   3-Carboxy-2-hydroxy-4-methylpentanoate <=> 2-Isopropylmaleate + H2O  (cytosol)
   Genes: k141_104_55 or k141_104_56 or (k141_104_55 and k141_104_56)
   Rhea 10676, 10677; KEGG R04001; MetaNetX MNXR100827

18. Isovaleryl CoA synthetase
   3-Methylbutanoic acid + ATP + Coenzyme A => AMP + Isovaleryl-CoA + Diphosphate  (cytosol)
   Genes: k141_68_42

19. MB2CFO
   Flavin adenine dinucleotide oxidized + 2-methylbutanoyl-CoA => Trans-2-Methylbut-2-enoyl-CoA + Flavin adenine dinucleotide reduced + 4 H+  (cytosol)
   Genes: k141_104_3

20. L-threonine deaminase, EC 4.3.1.19
   L-Threonine => 2-Oxobutanoate + Ammonium  (cytosol)
   Genes: k141_183_46 or k141_59_3 or k141_95_29
   Rhea 22108, 22109; KEGG R00996; MetaNetX MNXR104714

21. Isoleucine biosynthesi step i
   2-Oxobutanoate + Hydroxy ethyl Thiamin diphosphate => (S)-2-Aceto-2-hydroxybutanoate + Thiamine diphosphate  (cytosol)
   Genes: k141_95_29
   MetaNetX MNXR105294

Genes: k141_104_17, k141_138_47, k141_149_21, k141_95_29, k141_95_28, k141_35_85, k141_90_5, k141_104_53, k141_95_35, k141_104_55, k141_104_56, k141_104_54, k141_104_57, k141_68_42, k141_95_32, k141_126_5, k141_104_3, k141_183_46, k141_59_3, k141_108_18, k141_153_14